Aspergillus_nidulans.ASM1142v1-M--35.009554676422326 (zoey-rw/soil_microbe_GEMs): Propanoate metabolism
Organism: an organism or community that the file does not name
5 reactions.
The model file names no subsystems; reactions are grouped by the subsystem or pathway that their identifiers have in BiGG, VMH, KEGG or MetaCyc, so a group may be only a fragment of its pathway.

reaction | equation | compartment | EC | gene rule | PMID
UF00262_C: Propane-1,2-diol:NAD+ oxidoreductase (1.1.1.77) | Propane-1,2-diol + NAD(1-) <-> (S)-lactaldehyde + NADH(2-) + H+ | cytosol | 1.1.1.77 | - | -
UF00532_C: 3-oxopropanoate:NADP+ oxidoreductase (CoA-malonylating) (1.2.1.75) | coenzyme A(4-) + malonate semialdehyde + NAD(1-) <-> 2 H+ + malonyl-CoA(5-) + NADH(2-) | cytosol | 1.2.1.75 | - | -
UF01038_C: propanoyl-CoA:formate C-propanoyltransferase (2.3.1.54) | 2-oxobutanoate + coenzyme A(4-) <-> formate + propionyl-CoA(4-) | cytosol | 2.3.1.54 | - | -
UF01508_C: acetoacetyl-CoA:acetate CoA-transferase (2.8.3.8) | acetoacetate + acetyl-CoA(4-) <-> acetoacetyl-CoA(4-) + acetate | cytosol | 2.8.3.8 | - | -
UF02093_C: propane-1.2-diol hydro-lyase (4.2.1.28) | Propane-1,2-diol -> propanal + H2O | cytosol | 4.2.1.28 | - | -